Phenylalanine, tyrosine and tryptophan biosynthesis - Stenotrophomonas maltophilia JV3
KEGG pathway buj00400
Organism: Stenotrophomonas maltophilia JV3 (Prokaryotes > Bacteria > other Gammaproteobacteria > Stenotrophomonas)
Projected from a reference pathway through KEGG orthologs, so not all of it need apply to this organism.
Class: Metabolism > Amino acid metabolism

Shikimate pathway, phosphoenolpyruvate + erythrose-4P => chorismate (module M00022, complete in this genome)
(1) Phosphoenolpyruvate + D-Erythrose 4-phosphate => 2-Dehydro-3-deoxy-D-arabino-heptonate 7-phosphate. Phosphoenolpyruvate + D-Erythrose 4-phosphate + H2O <=> 2-Dehydro-3-deoxy-D-arabino-heptonate 7-phosphate + Orthophosphate (R01826, EC 2.5.1.54). Catalysed by 3-deoxy-7-phosphoheptulonate synthase: BurJV3_0790, BurJV3_3653.
(2) 2-Dehydro-3-deoxy-D-arabino-heptonate 7-phosphate => 3-Dehydroquinate. 2-Dehydro-3-deoxy-D-arabino-heptonate 7-phosphate <=> 3-Dehydroquinate + Orthophosphate (R03083, EC 4.2.3.4). Catalysed by 3-dehydroquinate synthase: BurJV3_3065.
(3) 3-Dehydroquinate <=> 3-Dehydroshikimate. 3-Dehydroquinate <=> 3-Dehydroshikimate + H2O (R03084, EC 4.2.1.10). Catalysed by 3-dehydroquinate dehydratase I: BurJV3_0178; 3-dehydroquinate dehydratase II: BurJV3_3682.
(4) 3-Dehydroshikimate <=> Shikimate. Shikimate + NADP+ <=> 3-Dehydroshikimate + NADPH + H+ (R02413, EC 1.1.1.25). Catalysed by shikimate dehydrogenase: BurJV3_3903.
(5) Shikimate => Shikimate 3-phosphate. ATP + Shikimate <=> ADP + Shikimate 3-phosphate (R02412, EC 2.7.1.71). Catalysed by shikimate kinase: BurJV3_3064.
(6) Shikimate 3-phosphate <=> 5-O-(1-Carboxyvinyl)-3-phosphoshikimate. Phosphoenolpyruvate + Shikimate 3-phosphate <=> Orthophosphate + 5-O-(1-Carboxyvinyl)-3-phosphoshikimate (R03460, EC 2.5.1.19). Catalysed by 3-phosphoshikimate 1-carboxyvinyltransferase: BurJV3_2551.
(7) 5-O-(1-Carboxyvinyl)-3-phosphoshikimate => Chorismate. 5-O-(1-Carboxyvinyl)-3-phosphoshikimate <=> Chorismate + Orthophosphate (R01714, EC 4.2.3.5). Catalysed by chorismate synthase: BurJV3_2882.

Tryptophan biosynthesis, chorismate => tryptophan (module M00023, complete in this genome)
(1) Chorismate => Anthranilate. Chorismate + Ammonia <=> Anthranilate + Pyruvate + H2O (R00985, EC 4.1.3.27). Catalysed by anthranilate synthase component I: BurJV3_3755; anthranilate synthase component II: BurJV3_3753. Alternatively: Chorismate + L-Glutamine <=> Anthranilate + Pyruvate + L-Glutamate (R00986, EC 4.1.3.27). Catalysed by anthranilate synthase component I: BurJV3_3755; anthranilate synthase component II: BurJV3_3753.
(2) Anthranilate <=> N-(5-Phospho-D-ribosyl)anthranilate. N-(5-Phospho-D-ribosyl)anthranilate + Diphosphate <=> Anthranilate + 5-Phospho-alpha-D-ribose 1-diphosphate (R01073, EC 2.4.2.18). Catalysed by anthranilate phosphoribosyltransferase: BurJV3_3752.
(3) N-(5-Phospho-D-ribosyl)anthranilate <=> 1-(2-Carboxyphenylamino)-1-deoxy-D-ribulose 5-phosphate (R03509, EC 5.3.1.24). Catalysed by phosphoribosylanthranilate isomerase: BurJV3_2876.
(4) 1-(2-Carboxyphenylamino)-1-deoxy-D-ribulose 5-phosphate <=> Indoleglycerol phosphate. 1-(2-Carboxyphenylamino)-1-deoxy-D-ribulose 5-phosphate <=> Indoleglycerol phosphate + CO2 + H2O (R03508, EC 4.1.1.48). Catalysed by indole-3-glycerol phosphate synthase: BurJV3_3751.
(5) Indoleglycerol phosphate <=> L-Tryptophan. L-Serine + Indoleglycerol phosphate <=> L-Tryptophan + D-Glyceraldehyde 3-phosphate + H2O (R02722, EC 4.2.1.20). Catalysed by tryptophan synthase alpha chain: BurJV3_2867; tryptophan synthase beta chain: BurJV3_2869.

Phenylalanine biosynthesis, chorismate => phenylpyruvate => phenylalanine (module M00024, complete in this genome)
(1) Chorismate <=> Prephenate (R01715, EC 5.4.99.5). Catalysed by chorismate mutase / prephenate dehydratase: BurJV3_2552.
(2) Prephenate => Phenylpyruvate. Prephenate <=> Phenylpyruvate + H2O + CO2 (R01373, EC 4.2.1.51). Catalysed by chorismate mutase / prephenate dehydratase: BurJV3_2552.
(3) Phenylpyruvate <=> L-Phenylalanine. L-Phenylalanine + 2-Oxoglutarate <=> Phenylpyruvate + L-Glutamate (R00694, EC 2.6.1.57, 2.6.1.9). Catalysed by histidinol-phosphate aminotransferase: BurJV3_1816, BurJV3_2596; aromatic-amino-acid transaminase: BurJV3_0020.

Tyrosine biosynthesis, chorismate => HPP => tyrosine (module M00025, complete in this genome)
(1) Chorismate <=> Prephenate. Reaction R01715 (BurJV3_2552), as in step 1 of module M00024.
(2) Prephenate <=> 3-(4-Hydroxyphenyl)pyruvate. Prephenate + NAD+ <=> 3-(4-Hydroxyphenyl)pyruvate + CO2 + NADH + H+ (R01728, EC 1.3.1.12). Catalysed by prephenate dehydrogenase: BurJV3_1648.
(3) 3-(4-Hydroxyphenyl)pyruvate <=> L-Tyrosine. L-Tyrosine + 2-Oxoglutarate <=> 3-(4-Hydroxyphenyl)pyruvate + L-Glutamate (R00734, EC 2.6.1.57, 2.6.1.9). Catalysed by histidinol-phosphate aminotransferase: BurJV3_1816, BurJV3_2596; aromatic-amino-acid transaminase: BurJV3_0020.

Further reactions
  Prephenate => L-Arogenate. Oxaloacetate + L-Arogenate <=> L-Aspartate + Prephenate (R01731, EC 2.6.1.57). Catalysed by aromatic-amino-acid transaminase: BurJV3_0020.
  L-Arogenate => L-Phenylalanine. L-Arogenate <=> L-Phenylalanine + H2O + CO2 (R00691, EC 4.2.1.51). Catalysed by chorismate mutase / prephenate dehydratase: BurJV3_2552.
  Indoleglycerol phosphate <=> Indole. Indoleglycerol phosphate <=> Indole + D-Glyceraldehyde 3-phosphate (R02340, EC 4.2.1.20). Catalysed by tryptophan synthase alpha chain: BurJV3_2867; tryptophan synthase beta chain: BurJV3_2869.
  Indole => L-Tryptophan. L-Serine + Indole <=> L-Tryptophan + H2O (R00674, EC 4.2.1.20). Catalysed by tryptophan synthase alpha chain: BurJV3_2867; tryptophan synthase beta chain: BurJV3_2869.
  L-Phenylalanine => L-Tyrosine. Tetrahydrobiopterin + L-Phenylalanine + Oxygen <=> Dihydrobiopterin + L-Tyrosine + H2O (R01795, EC 1.14.16.1). Catalysed by phenylalanine-4-hydroxylase: BurJV3_0031.

Modules complete in this genome
  Shikimate pathway, phosphoenolpyruvate + erythrose-4P => chorismate (M00022)
  Tryptophan biosynthesis, chorismate => tryptophan (M00023)
  Phenylalanine biosynthesis, chorismate => phenylpyruvate => phenylalanine (M00024)
  Tyrosine biosynthesis, chorismate => HPP => tyrosine (M00025)
